One subsystem of Pseudomonas putida KT2440 (brsynth/rptools), a genome-scale metabolic model of Pseudomonas putida KT2440: 4 reactions and 4 genes.

1. R30AD3FA2, EC 6.2.1.1, 6.2.1.17
   CoA + ATP + propanoate => diphosphate + AMP + propanoyl-CoA  (cytoplasm)
   Genes: Q88KD9_PSEPK
   Rhea 20373, 20374; KEGG R00925; MetaNetX MNXR106753

2. R5B0EDADA, EC 2.3.3.5
   H2O + oxaloacetate + propanoyl-CoA => H(+) + CoA + (2S,3S)-2-methylcitrate  (cytoplasm)
   Genes: Q88KF5_PSEPK
   Rhea 23780, 23781; KEGG R00931; MetaNetX MNXR101417

3. R3B1017EE, EC 4.2.1.99
   (2S,3R)-3-hydroxybutane-1,2,3-tricarboxylate <=> 2-methyl-cis-aconitate + H2O  (cytoplasm)
   Genes: Q88KF4_PSEPK
   Rhea 17941, 17942; KEGG R04425; MetaNetX MNXR101580

4. RBBF437E1, EC 4.1.3.30
   (2S,3R)-3-hydroxybutane-1,2,3-tricarboxylate <=> pyruvate + succinate  (cytoplasm)
   Genes: Q88KF6_PSEPK
   Rhea 16809, 16810; KEGG R00409; MetaNetX MNXR101415

Genes: Q88KD9_PSEPK, Q88KF4_PSEPK, Q88KF5_PSEPK, Q88KF6_PSEPK

Subsystem: metacyc:2-methylcitrate cycle II